Alanine and Aspartate Metabolism in an organism or community that the file does not name
Subsystem of iBif452.V01.00 (beatrizgj/MDPbiomeGEM), a genome-scale metabolic model of an organism or community that the file does not name. It holds 5 reactions and 5 genes.
The model file names no subsystems; reactions are grouped by the subsystem or pathway that their identifiers have in BiGG, VMH, KEGG or MetaCyc, so a group may be only a fragment of its pathway.

reaction | equation | compartment | EC | gene rule | PMID
L-alanine transaminase | 2-Oxoglutarate_C5H6O5 + L-Alanine_C3H7NO2 ⇌ Pyruvate_C3H4O3 + L-Glutamate_C5H9NO4 | cytosol | 2.6.1.2 | BIFADO_01153 | -
aspartate transaminase | 2-Oxoglutarate_C5H6O5 + L-Aspartate_C4H7NO4 ⇌ Oxaloacetate_C4H4O5 + L-Glutamate_C5H9NO4 | cytosol | 2.6.1.1 | BIFADO_00411 | -
alanine racemase | L-Alanine_C3H7NO2 ⇌ D-Alanine_C3H7NO2 | cytosol | 5.1.1.1 | BIFADO_00785 | -
L-asparaginase | H2O_H2O + L-Asparagine_C4H8N2O3 → Ammonium_H3N + L-Aspartate_C4H7NO4 | cytosol | 3.5.1.1, 3.5.1.38, 3.5.5.4 | BIFADO_00220 | -
asparagine synthase (glutamine-hydrolysing) | L-Aspartate_C4H7NO4 + L-Glutamine_C5H10N2O3 + ATP_C10H16N5O13P3 + H2O_H2O → Diphosphate_H4O7P2 + AMP_C10H14N5O7P + L-Glutamate_C5H9NO4 + H+ + L-Asparagine_C4H8N2O3 | cytosol | 6.3.5.4 | BIFADO_02176 | -